One subsystem of MDMAMB_231 (SysBioChalmers/EnzymeConstrained_humanModels), a genome-scale metabolic model of Homo sapiens: 4 reactions and 130 genes.

reaction | equation | compartment | EC | gene rule | PMID
HMR_7621 | [protein] + arginine => [protein]-L-arginine + H2O | cytosol | - | - | -
HMR_7622 | [protein]-L-arginine + H2O => [protein]-L-citrulline + NH4+ | cytosol | 3.5.3.15 | PADI1 | -
HMR_7617 | [protein]-L-tyrosine + ATP => [protein]-tyrosine-phosphate + ADP + H+ | cytosol | 2.7.10.1, 2.7.10.2, 2.7.12.1, 2.7.12.2 | (ERBB2 and EGFR) or (MAP2K2 and MAP2K1) or DYRK4 or FYN or CLK1 or MUSK or MAP2K3 or STYK1 or TNK2 or LTK or ERBB3 or MAP2K4 or FGFR3 or TESK2 or TXK or MAP2K7 or FGFR1 or TYRO3 or JAK2 or ABL1 or PTK6 or CSK or DYRK1B or TYK2 or MET or EPHB6 or TESK1 or PTK7 or TTK or CLK4 or PDGFRB or EPHA4 or DYRK2 or EPHB2 or TEC or MAP2K5 or IGF1R or LMTK3 or EPHA2 or ABL2 or DYRK3 or FER or MERTK or DYRK1A or FGFR4 or JAK1 or RYK or MST1R or LMTK2 or AXL or SPRYD3 or PBK or PTK2 or INSR or PEAK1 or TNK1 or YES1 or CLK2 or CLK3 or CSF1R or ROR1 or EPHB4 or SRC or DDR1 or LYN or PRAG1 | -
HMR_7618 | [protein]-tyrosine-phosphate + H2O => [protein]-L-tyrosine + Pi | cytosol | 3.1.3.48 | PTPRU or PTPN3 or PTPN21 or PTPN18 or PTPN23 or CDC14A or PTPRH or CDC14B or DUSP12 or SSH1 or PTPN4 or MTMR3 or CDKN3 or CDC25B or PTPRS or DUSP3 or PTPMT1 or DUSP16 or PTPN6 or PTP4A1 or EYA4 or EPM2A or DUSP22 or DNAJC6 or DUSP1 or DUSP4 or PTPN12 or STYXL1 or PTPRE or PTPRA or DUSP5 or DUSP6 or SSH2 or PTPRF or DUSP10 or ACP1 or DUSP11 or PTPRG or PTPRJ or PTPN14 or PTPRK or PTPRR or PTPDC1 or EYA3 or CDC25C or DUSP23 or PTPN13 or CDC25A or DUSP7 or DUSP18 or PTPN9 or SSH3 or PTPRM or PTPN2 or PTPN11 or PTP4A2 or PTP4A3 or DUSP28 or PTPN1 or CHMP4A or DUSP14 | -

Genes: ERBB2, EGFR, MAP2K2, MAP2K1, DYRK4, FYN, CLK1, MUSK, MAP2K3, STYK1, TNK2, LTK, ERBB3, MAP2K4, FGFR3, TESK2, TXK, MAP2K7, FGFR1, TYRO3, JAK2, ABL1, PTK6, CSK, DYRK1B, TYK2, MET, EPHB6, TESK1, PTK7, TTK, CLK4, PDGFRB, EPHA4, DYRK2, EPHB2, TEC, MAP2K5, IGF1R, LMTK3, EPHA2, ABL2, DYRK3, FER, MERTK, DYRK1A, FGFR4, JAK1, RYK, MST1R, LMTK2, AXL, SPRYD3, PBK, PTK2, INSR, PEAK1, TNK1, YES1, CLK2, CLK3, CSF1R, ROR1, EPHB4, SRC, DDR1, LYN, PRAG1, PTPRU, PTPN3, PTPN21, PTPN18, PTPN23, CDC14A, PTPRH, CDC14B, DUSP12, SSH1, PTPN4, MTMR3, CDKN3, CDC25B, PTPRS, DUSP3, PTPMT1, DUSP16, PTPN6, PTP4A1, EYA4, EPM2A, DUSP22, DNAJC6, DUSP1, DUSP4, PTPN12, STYXL1, PTPRE, PTPRA, DUSP5, DUSP6, SSH2, PTPRF, DUSP10, ACP1, DUSP11, PTPRG, PTPRJ, PTPN14, PTPRK, PTPRR, PTPDC1, EYA3, CDC25C, DUSP23, PTPN13, CDC25A, DUSP7, DUSP18, PTPN9, SSH3, PTPRM, PTPN2, PTPN11, PTP4A2, PTP4A3, DUSP28, PTPN1, CHMP4A, DUSP14, PADI1

Subsystem: Protein modification